Cardiolipin Biosynthesis CL(20:0/22:0/22:1(13Z)/22:1(13Z)) (SMP0099974, PW100997)

Organism: Drosophila melanogaster
Category: Metabolic

Reactions and transport:
1. NADH + Dihydroxyacetone phosphate + Hydrogen Ion => NAD + Glycerol 3-phosphate; catalysed by Glycerol-3-phosphate dehydrogenase [NAD(+)], cytoplasmic (Gpdh)
2. Eicosanoyl-CoA + Glycerol 3-phosphate => Coenzyme A + LPA(20:0/0:0); catalysed by BcDNA.GH07066 (mino)
3. LPA(20:0/0:0) + Docosanoyl-CoA => Coenzyme A + PA(20:0/22:0); catalysed by 1-acyl-sn-glycerol-3-phosphate acyltransferase (Agpat1)
4. Transport: PA(20:0/22:0) [Mitochondrial Outer Membrane] => PA(20:0/22:0) [Mitochondrial Inner Membrane]
5. Cytidine triphosphate + PA(20:0/22:0) => CDP-DG(20:0/22:0) + Pyrophosphate; catalysed by Phosphatidate cytidylyltransferase (CdsA-RA); EC 2.7.7.41
6. CDP-DG(20:0/22:0) + Glycerol 3-phosphate => Cytidine monophosphate + PGP(20:0/22:0); catalysed by CDP-diacylglycerol--glycerol-3-phosphate 3-phosphatidyltransferase (PL D); EC 2.7.8.5
7. Water + PGP(20:0/22:0) => PG(20:0/22:0) + Phosphate; catalysed by Phosphatidylglycerophosphatase and protein-tyrosine phosphatase 1 (PTPMT1)
8. CDP-DG(22:1(13Z)/22:1(13Z)) + PG(20:0/22:0) => Cytidine monophosphate + CL(20:0/22:0/22:1(13Z)/22:1(13Z)); catalysed by Probable cardiolipin synthase (CMP-forming) (CLS)

Linked pathways:
Glycolysis via Dihydroxyacetone phosphate

Proteins:
Phosphatidate cytidylyltransferase (CdsA-RA, B6IDT4); BcDNA.GH07066 (mino, Q9Y137); 1-acyl-sn-glycerol-3-phosphate acyltransferase (Agpat1, Q9VYJ4); Glycerol-3-phosphate dehydrogenase [NAD(+)], cytoplasmic (Gpdh, Q9VML0); CDP-diacylglycerol--glycerol-3-phosphate 3-phosphatidyltransferase (PL D, Q9VE36); Phosphatidylglycerophosphatase and protein-tyrosine phosphatase 1 (PTPMT1, Q9VCI6); Probable cardiolipin synthase (CMP-forming) (CLS, Q9VBN4)

Metabolites:
CDP-DG(20:0/22:0); CDP-DG(22:1(13Z)/22:1(13Z)); CL(20:0/22:0/22:1(13Z)/22:1(13Z)); Coenzyme A; Cytidine monophosphate; Cytidine triphosphate; Dihydroxyacetone phosphate; Docosanoyl-CoA; Eicosanoyl-CoA; Glycerol 3-phosphate; Hydrogen Ion; LPA(20:0/0:0); NAD; NADH; PA(20:0/22:0); PG(20:0/22:0); PGP(20:0/22:0); Phosphate; Pyrophosphate; Water

Description:
Cardiolipin (CL) is an important component of the inner mitochondrial membrane where it constitutes about 20% of the total lipid composition. It is essential for the optimal function of numerous enzymes that are involved in mitochondrial energy metabolism (Wikipedia). Cardiolipin biosynthesis occurs mainly in the mitochondria, but there also exists an alternative synthesis route for CDP-diacylglycerol that takes place in the endoplasmic reticulum. This second route may supplement this pathway. All membrane-localized enzymes are coloured dark green in the image. First, dihydroxyacetone phosphate (or glycerone phosphate) from glycolysis is used by the cytosolic enzyme glycerol-3-phosphate dehydrogenase [NAD(+)] to synthesize sn-glycerol 3-phosphate. Second, the mitochondrial outer membrane enzyme glycerol-3-phosphate acyltransferase esterifies an acyl-group to the sn-1 position of sn-glycerol 3-phosphate to form 1-acyl-sn-glycerol 3-phosphate (lysophosphatidic acid or LPA). Third, the enzyme 1-acyl-sn-glycerol-3-phosphate acyltransferase converts LPA into phosphatidic acid (PA or 1,2-diacyl-sn-glycerol 3-phosphate) by esterifying an acyl-group to the sn-2 position of the glycerol backbone. PA is then transferred to the inner mitochondrial membrane to continue cardiolipin synthesis. Fourth, magnesium-dependent phosphatidate cytidylyltransferase catalyzes the conversion of PA into CDP-diacylglycerol. Fifth, CDP-diacylglycerol--glycerol-3-phosphate 3-phosphatidyltransferase synthesizes phosphatidylglycerophosphate (PGP). Sixth, phosphatidylglycerophosphatase and protein-tyrosine phosphatase dephosphorylates PGP to form phosphatidylglycerol (PG). Last, cardiolipin synthase catalyzes the synthesis of cardiolipin by transferring a phosphatidyl group from a second CDP-diacylglycerol to PG. It requires a divalent metal cation cofactor.